Synthesis and degradation of ketone bodies in Yarrowia lipolytica
Subsystem of Genome-scale model of Yarrowia lipolytica W29 (yhong075-sketch/iyali26_gem), a genome-scale metabolic model of Yarrowia lipolytica. It holds 5 reactions and 3 genes.

reaction | equation | compartment | EC | gene rule | PMID
hydroxymethylglutaryl CoA synthase | H2O + acetyl-CoA + acetoacetyl-CoA → CoA + 3-hydroxy-3-methylglutaryl-CoA | cytoplasm | 2.3.3.10 | YALI1_F38116g | -
(R)-3-Hydroxybutanoate:NAD+ oxidoreductase | NAD + (R)-3-Hydroxybutanoate ⇌ NADH + acetoacetate | cytoplasm | 1.1.1.30 | - | -
hydroxymethylglutaryl CoA synthase | H2O + acetyl-CoA + acetoacetyl-CoA → CoA + 3-hydroxy-3-methylglutaryl-CoA | mitochondria | 2.3.3.10 | YALI1_F38116g | -
hydroxymethylglutaryl-CoA lyase | 3-hydroxy-3-methylglutaryl-CoA → acetyl-CoA + acetoacetate + H+_p+1 | mitochondria | 4.1.3.4 | YALI1_B29483g | -
succinyl-CoA:acetoacetate CoA-transferase | succinyl-CoA + acetoacetate + H+_p+1 ⇌ acetoacetyl-CoA + succinate | mitochondria | 2.8.3.5 | YALI1_F34029g | -

Genes: YALI1_F38116g, YALI1_F34029g, YALI1_B29483g